Cardiolipin Biosynthesis CL(i-13:0/a-17:0/i-14:0/18:2(9Z,11Z)) (SMP0056054, PW056972)

Organism: Homo sapiens
Category: Disease

Description
Cardiolipin (CL) is an important component of the inner mitochondrial membrane where it constitutes about 20% of the total lipid composition. It is essential for the optimal function of numerous enzymes that are involved in mitochondrial energy metabolism. (Wikipedia) Cardiolipin biosynthesis occurs mainly in the mitochondria, but there also exists an alternative synthesis route for CDP-diacylglycerol that takes place in the endoplasmic reticulum. This second route may supplement this pathway. All membrane-localized enzymes are coloured dark green in the image. First, dihydroxyacetone phosphate (or glycerone phosphate) from glycolysis is used by the cytosolic enzyme glycerol-3-phosphate dehydrogenase [NAD(+)] to synthesize sn-glycerol 3-phosphate. Second, the mitochondrial outer membrane enzyme glycerol-3-phosphate acyltransferase esterifies an acyl-group to the sn-1 position of sn-glycerol 3-phosphate to form 1-acyl-sn-glycerol 3-phosphate (lysophosphatidic acid or LPA). Third, the enzyme 1-acyl-sn-glycerol-3-phosphate acyltransferase converts LPA into phosphatidic acid (PA or 1,2-diacyl-sn-glycerol 3-phosphate) by esterifying an acyl-group to the sn-2 position of the glycerol backbone. PA is then transferred to the inner mitochondrial membrane to continue cardiolipin synthesis. Fourth, magnesium-dependent phosphatidate cytidylyltransferase catalyzes the conversion of PA into CDP-diacylglycerol. Fifth, CDP-diacylglycerol--glycerol-3-phosphate 3-phosphatidyltransferase synthesizes phosphatidylglycerophosphate (PGP). Sixth, phosphatidylglycerophosphatase and protein-tyrosine phosphatase dephosphorylates PGP to form phosphatidylglycerol (PG). Last, cardiolipin synthase catalyzes the synthesis of cardiolipin by transferring a phosphatidyl group from a second CDP-diacylglycerol to PG. It requires a divalent metal cation cofactor. Newly synthesized cardiolipins undergo remodeling, a process carried out by the enzyme tafazzin. A mutated tafazzin gene disrupts this post-synthetic remodeling and causes Barth syndrome (BTHS), an X-linked human disease (PMID: 16973164). BTHS patients seem to lack acyl specificity and consequently, many potential cardiolipin species can exist (PMID: 16226238).

Reactions and transport
1. NADH + Dihydroxyacetone phosphate + Hydrogen Ion => NAD + Glycerol 3-phosphate; enzyme: Glycerol-3-phosphate dehydrogenase [NAD(+)], cytoplasmic (GPD1)
2. Isotridecanoyl-CoA + Glycerol 3-phosphate => Coenzyme A + LPA(i-13:0/0:0); enzyme: Glycerol-3-phosphate acyltransferase 1, mitochondrial (GPAM)
3. Anteisoheptadecanoyl-CoA + LPA(i-13:0/0:0) => Coenzyme A + PA(i-13:0/a-17:0); enzyme: 1-acyl-sn-glycerol-3-phosphate acyltransferase epsilon (AGPAT5)
4. Cytidine triphosphate + PA(i-13:0/a-17:0) => CDP-DG(i-13:0/a-17:0) + Pyrophosphate; enzyme: Phosphatidate cytidylyltransferase 2 (CDS2); EC 2.7.7.41
5. CDP-DG(i-13:0/a-17:0) + Glycerol 3-phosphate => Cytidine monophosphate + PGP(i-13:0/a-17:0); enzyme: CDP-diacylglycerol--glycerol-3-phosphate 3-phosphatidyltransferase, mitochondrial (PGS1); EC 2.7.8.5
6. Water + PGP(i-13:0/a-17:0) => PG(i-13:0/a-17:0) + Phosphate; enzyme: Phosphatidylglycerophosphatase and protein-tyrosine phosphatase 1 (PTPMT1)
7. CDP-DG(i-14:0/18:2(9Z,11Z)) + PG(i-13:0/a-17:0) => Cytidine monophosphate + CL(i-13:0/a-17:0/i-14:0/18:2(9Z,11Z)); enzyme: Cardiolipin synthase (CRLS1)

Linked pathways
Glycolysis via Dihydroxyacetone phosphate

Proteins
Phosphatidate cytidylyltransferase 2 (CDS2, O95674); Cardiolipin synthase (CRLS1, Q9UJA2); CDP-diacylglycerol--glycerol-3-phosphate 3-phosphatidyltransferase, mitochondrial (PGS1, Q32NB8); Glycerol-3-phosphate acyltransferase 1, mitochondrial (GPAM, Q9HCL2); Glycerol-3-phosphate dehydrogenase [NAD(+)], cytoplasmic (GPD1, P21695); Phosphatidylglycerophosphatase and protein-tyrosine phosphatase 1 (PTPMT1, Q8WUK0); 1-acyl-sn-glycerol-3-phosphate acyltransferase epsilon (AGPAT5, Q9NUQ2)

Metabolites
Anteisoheptadecanoyl-CoA; CDP-DG(i-13:0/a-17:0); CDP-DG(i-14:0/18:2(9Z,11Z)); CL(i-13:0/a-17:0/i-14:0/18:2(9Z,11Z)); Coenzyme A; Cytidine monophosphate; Cytidine triphosphate; Dihydroxyacetone phosphate; Glycerol 3-phosphate; Hydrogen Ion; Isotridecanoyl-CoA; LPA(i-13:0/0:0); NAD; NADH; PA(i-13:0/a-17:0); PG(i-13:0/a-17:0); PGP(i-13:0/a-17:0); Phosphate; Pyrophosphate; Water

References
PMID 16678169, PMID 21173190, PMID 22409430, PMID 18238778, PMID 16460752, PMID 24549054, PMID 7772607, PMID 14702039, PMID 17974005